1817405.5 (emmamglass/ProbioticsAndWomensHealth): Selenocompound metabolism
Organism: Abyssicoccus albus
5 reactions and 17 genes.
The model file names no subsystems; reactions are grouped by the subsystem or pathway that their identifiers have in BiGG, VMH, KEGG or MetaCyc, so a group may be only a fragment of its pathway.
Identifiers like gur:Gura_3828 are KEGG genes, often of other species, which seem to stand in for this genome's matching genes.

1. ATP:selenate adenylyltransferase, EC 2.7.7.4
   Selenate + ATP <-> PPi + Adenylylselenate  (cytosol)
   Genes: gur:Gura_3828 or azl:AZL_009320 or rpe:RPE_1761 or aeh:Mlg_1260 or pmob:HG718_01310 or bvl:BF3285c1_0489

2. Hydrogen selenide:NADP+ oxidoreductase, EC 1.8.1.-, 1.8.1.9
   Selenite + 3 NADPH + 4 H+ <-> Selenide + 3 H2O + 3 NADP  (cytosol)
   Genes: elm:ELI_0642 or tfa:BW733_11380 or tsm:ASU32_13775 or arp:NIES39_L06080 or sbac:BVH56_07055 or baci:B1NLA3E_18345 or sbac:BVH56_04010 or len:LEP3755_57220

3. methaneselenol:NADP+ oxidoreductase, EC 1.8.1.9
   Methylselenic acid + 2 NADPH + 3 H+ <-> Methaneselenol + 2 H2O + 2 NADP  (cytosol)
   Genes: elm:ELI_0642 or tfa:BW733_11380 or tsm:ASU32_13775 or arp:NIES39_L06080 or sbac:BVH56_07055 or baci:B1NLA3E_18345 or sbac:BVH56_04010 or len:LEP3755_57220

4. Selenocystathionine L-homocysteine-lyase (deaminating), EC 4.4.1.8
   Selenocystathionine + H2O <-> Selenohomocysteine + NH3 + Pyruvate  (cytosol)
   Genes: sbac:BVH56_06045 or tta:Theth_1508

5. 5-methyltetrahydropteroyltri-L-glutamate:L-selenohomocysteine Se-methyltransferase, EC 2.1.1.13, 2.1.1.14
   5-Methyltetrahydropteroyltri-L-glutamate + Selenohomocysteine <-> Selenomethionine + Tetrahydropteroyltri-L-glutamate  (cytosol)
   Genes: sbac:BVH56_00985

Genes: gur:Gura_3828, azl:AZL_009320, rpe:RPE_1761, aeh:Mlg_1260, pmob:HG718_01310, bvl:BF3285c1_0489, elm:ELI_0642, tfa:BW733_11380, tsm:ASU32_13775, arp:NIES39_L06080, sbac:BVH56_07055, baci:B1NLA3E_18345, sbac:BVH56_04010, len:LEP3755_57220, sbac:BVH56_06045, tta:Theth_1508, sbac:BVH56_00985